AGORA2 Salmonella enterica subsp enterica serovar Agona str 51 E 09: genome-scale metabolic model of Salmonella enterica subsp enterica serovar Agona str 51 E 09 (version 2.01)
AGORA2 reconstructs the metabolism of human-associated microbes: drafts from KBase/ModelSEED refined with the DEMETER pipeline (Heinken et al. 2023, PMID 36658342).

The model has 2346 reactions, 2125 metabolites and 1431 genes. Metabolites by compartment: cytosol 1709, extracellular space 208, periplasm 208.

Subsystems (reactions, genes):
- Transport, periplasmatic: 435, 0
- Exchange/demand reaction: 226, 111
- Glycerophospholipid metabolism: 206, 68
- Fatty acid synthesis: 131, 11
- Nucleotide interconversion: 84, 68
- Xenobiotics metabolism: 45, 41
- Arginine and proline metabolism: 44, 68
- Cell wall biosynthesis: 38, 40
- Glycolysis/gluconeogenesis: 36, 63
- Vitamin B12 metabolism: 36, 30
- Valine, leucine, and isoleucine metabolism: 35, 39
- Reactions with no subsystem: 34, 23
- Pyruvate metabolism: 32, 62
- Pentose phosphate pathway: 30, 53
- Lipopolysaccharide biosynthesis: 30, 32
- Methionine and cysteine metabolism: 29, 37
- Fructose and mannose metabolism: 29, 59
- Pentose and glucuronate interconversions: 28, 52
- Folate metabolism: 28, 29
- Ubiquinone and other terpenoid-quinone biosynthesis: 24, 18
- Starch and sucrose metabolism: 24, 26
- Citric acid cycle: 23, 39
- Pyrimidine synthesis: 23, 21
- Lysine metabolism: 22, 24
- Flavonoid, isoflavonoid, and polyphenol metabolism: 22, 21
- Fatty acid oxidation: 21, 19
- Glycine, serine, alanine, and threonine metabolism: 21, 36
- Tyrosine metabolism: 20, 30
- Aminosugar metabolism: 20, 29
- NAD metabolism: 20, 30
- Biotin metabolism: 19, 13
- Terpenoid backbone biosynthesis: 19, 18
- Miscellaneous: 18, 29
- Peptide metabolism: 18, 9
- Histidine metabolism: 18, 25
- Phenylalanine metabolism: 18, 28
- Inositol phosphate metabolism: 17, 21
- Purine catabolism: 17, 23
- Propanoate metabolism: 16, 35
- Pyrimidine catabolism: 16, 21
- Vitamin B6 metabolism: 15, 22
- Vitamin B2 metabolism: 15, 19
- Thiamine metabolism: 15, 23
- CoA synthesis: 13, 12
- Glyoxylate and dicarboxylate metabolism: 13, 37
- Glutathione metabolism: 13, 24
- Tryptophan metabolism: 13, 24
- Purine synthesis: 13, 13
- Glutamate metabolism: 12, 18
- Sulfur metabolism: 12, 20
- Alanine and aspartate metabolism: 12, 19
- Drug metabolism: 11, 2
- Sphingolipid metabolism: 10, 6
- Galactose metabolism: 10, 21
- Ascorbate and aldarate metabolism: 9, 16
- Butanoate metabolism: 9, 10
- Aminobenzoate degradation: 9, 11
- Heme synthesis: 9, 11
- Beta-alanine metabolism: 8, 18
- Urea cycle: 8, 20
- N-glycan degradation: 8, 8
- Others: 7, 10
- Plant polysaccharide degradation: 6, 4
- Nucleotide sugar metabolism: 6, 14
- Unassigned: 6, 15
- Methane metabolism: 5, 6
- Cholesterol metabolism: 5, 6
- O-glycan degradation: 5, 3
- Nucleotide salvage pathway: 4, 6
- Phenylpropanoid biosynthesis: 4, 2
- Steroid metabolism: 4, 6
- Squalene and cholesterol synthesis: 4, 7
- Geraniol degradation: 4, 9
- Nitrogen metabolism: 4, 4
- Vitamin A metabolism: 4, 8
- Zeatin biosynthesis: 3, 3
- Fluorobenzoate degradation: 3, 1
- Tetrahydrobiopterin metabolism: 3, 2
- Primary amine metabolism: 3, 3
- Bile acid metabolism: 3, 2
- Fatty acid biosynthesis: 3, 2
- Taurine and hypotaurine metabolism: 3, 7
- Selenoamino acid metabolism: 3, 4
- ROS detoxification: 3, 9
- Toluene degradation: 2, 3
- Atrazine degradation: 2, 2
- Benzoate degradation: 2, 3
- Oxidative phosphorylation: 2, 4
- Biosynthesis of siderophore group nonribosomal peptides: 2, 3
- Nicotine degradation: 2, 3
- tRNA Charging: 2, 3
- Xylene degradation: 2, 2
- Histone phosphorylation: 2, 5
- Limonene and pinene degradation: 2, 3
- Naphthalene degradation: 2, 2
- CoA catabolism: 2, 3
- Isoquinoline alkaloid biosynthesis: 2, 2
- Carbon fixation pathways in prokaryotes: 1, 4
- alpha-Linolenic acid metabolism: 1, 1
- Glycine, serine and threonine metabolism: 1, 1
- Phosphonate and phosphinate metabolism: 1, 1
- Transport, extracellular: 1, 0
- C5-branched dibasic acid metabolism: 1, 2
- Inorganic ion metabolism: 1, 1
- Arachidonic acid metabolism: 1, 2
- D-Arginine and D-ornithine metabolism: 1, 2
- Oxalate metabolism: 1, 2
- Cyanoamino acid metabolism: 1, 3
- Aminophosphonate metabolism: 1, 2
- Lipoate metabolism: 1, 2
- Phosphatidylinositol phosphate metabolism: 1, 1
- Carbon fixation in photosynthetic organisms: 1, 1
- Bile acid synthesis: 1, 5